One subsystem of Cecum.out.p_ctg.gfa.seq.fa.len.linear.fa.bin.684 (ParkinsonLab/ChickenGIT_modeling), a genome-scale metabolic model of an organism or community that the file does not name: 13 reactions and 6 genes.

reaction | equation | compartment | EC | gene rule | PMID
ATP phosphohydrolase (disaccharide-importing) | H2O [cytosol] + ATP [cytosol] + LACT [extracellular space] → Phosphate [cytosol] + H+ [cytosol] + ADP [cytosol] + LACT [cytosol] | several | 3.6.3.18 | sequence_7_14800_15975 or sequence_9_14681_13632 | -
Lactose galactohydrolase | H2O + LACT → D-Glucose + Galactose | cytosol | 3.2.1.23 | sequence_7_17911_20955 | -
Lactose galactohydrolase | H2O + LACT → Galactose + ALPHA-D-GLUCOSE | cytosol | 3.2.1.23 | sequence_7_17911_20955 | -
Lactose galactohydrolase | H2O + LACT → beta D-Galactose + ALPHA-D-GLUCOSE | cytosol | 3.2.1.108 | sequence_7_17911_20955 | -
Lactase | H2O + LACT → beta-D-Glucose + beta D-Galactose | cytosol | 3.2.1.108 | sequence_7_17911_20955 | -
ATP phosphohydrolase (disaccharide-importing) | H2O [cytosol] + ATP [cytosol] + Amylotriose [extracellular space] → Phosphate [cytosol] + H+ [cytosol] + ADP [cytosol] + Amylotriose [cytosol] | several | 7.5.2.1, 3.6.3.19 | sequence_7_87649_88644 or sequence_9_14681_13632 | -
ATP phosphohydrolase (disaccharide-importing) | H2O [cytosol] + ATP [cytosol] + Maltoheptaose [extracellular space] → Phosphate [cytosol] + H+ [cytosol] + ADP [cytosol] + Maltoheptaose [cytosol] | several | 3.6.3.18 | sequence_7_87649_88644 or sequence_9_14681_13632 | -
ATP phosphohydrolase (disaccharide-importing) | H2O [cytosol] + ATP [cytosol] + TRHL [extracellular space] → Phosphate [cytosol] + H+ [cytosol] + ADP [cytosol] + TRHL [cytosol] | several | 3.6.3.18 | sequence_7_14800_15975 or sequence_7_87655_88644 or sequence_9_14681_13602 | -
ATP phosphohydrolase (disaccharide-importing) | H2O [cytosol] + ATP [cytosol] + Stachyose [extracellular space] → Phosphate [cytosol] + H+ [cytosol] + ADP [cytosol] + Stachyose [cytosol] | several | 3.6.3.18 | sequence_7_87649_88644 or sequence_9_14681_13632 | -
ATP phosphohydrolase (lbeta-lactose importing) | H2O [cytosol] + ATP [cytosol] + beta-Lactose [extracellular space] → Phosphate [cytosol] + H+ [cytosol] + ADP [cytosol] + beta-Lactose [cytosol] | several | 3.6.3.18, 7.5.2.2 | sequence_9_14681_13632 | -
Lactose galactohydrolase | H2O + beta-Lactose → beta-D-Glucose + beta D-Galactose | cytosol | 3.2.1.108 | sequence_7_17911_20955 | -
Lactose galactohydrolase | H2O + beta-Lactose → D-Glucose + Galactose | cytosol | 3.2.1.108 | sequence_7_17911_20955 | -
Lacto-N-biose ABC transporter | H2O [cytosol] + ATP [cytosol] + Lacto-N-biose [extracellular space] → Phosphate [cytosol] + H+ [cytosol] + ADP [cytosol] + Lacto-N-biose [cytosol] | several | 3.6.3.18, 7.5.2.2 | sequence_9_14681_13632 | -

Genes: sequence_7_17911_20955, sequence_7_14800_15975, sequence_9_14681_13632, sequence_7_87649_88644, sequence_7_87655_88644, sequence_9_14681_13602

Subsystem: LNT-DEGRADATION